Homologous recombination - Salmonella enterica subsp. enterica serovar Typhimurium 138736
KEGG pathway seni03440
Organism: Salmonella enterica subsp. enterica serovar Typhimurium 138736 (Prokaryotes > Bacteria > Enterobacteria > Salmonella)
Genes are placed on KEGG's reference pathway by orthology. The organism may not use every step.
Class: Genetic Information Processing > Replication and repair

## Genes
CY43_15860: ssDNA exonuclease RecJ [K07462; EC 3.1.-.-]
CY43_22215: single-stranded DNA-binding protein [K03111]
CY43_24330: single-stranded DNA-binding protein [K03111]
recF (CY43_19910): recombination protein F [K03629]
recO (CY43_13750): DNA repair protein RecO [K03584]
recR (CY43_02765): recombination protein RecR [K06187]
recA (CY43_14785): recombinase A [K03553]
CY43_20915: DNA polymerase I [K02335; EC 2.7.7.7]
ruvA (CY43_10000): ATP-dependent DNA helicase RuvA [K03550]
CY43_09995: ATP-dependent DNA helicase RuvB [K03551; EC 5.6.2.4]
ruvC (CY43_10015): Holliday junction resolvase [K01159; EC 3.1.21.10]
CY43_19425: ATP-dependent DNA helicase RecG [K03655; EC 5.6.2.4]
recB (CY43_15615): exonuclease V subunit beta [K03582; EC 3.1.11.5]
recC (CY43_15625): exonuclease V subunit gamma [K03583; EC 3.1.11.5]
recD (CY43_15610): exonuclease V subunit alpha [K03581; EC 3.1.11.5]
dnaE (CY43_01160): DNA polymerase III subunit alpha [K02337; EC 2.7.7.7]
CY43_19915: DNA polymerase III subunit beta [K02338; EC 2.7.7.7]
CY43_02755: DNA polymerase III subunits gamma and tau [K02343; EC 2.7.7.7]
holA (CY43_03520): DNA polymerase III subunit delta [K02340; EC 2.7.7.7]
CY43_06120: DNA polymerase III subunit delta' [K02341; EC 2.7.7.7]
CY43_01325: DNA polymerase III subunit epsilon [K02342; EC 2.7.7.7]
CY43_09900: DNA polymerase III subunit theta [K02345; EC 2.7.7.7]
CY43_24315: membrane protein [K02345; EC 2.7.7.7]
CY43_23310: DNA polymerase III subunit chi [K02339; EC 2.7.7.7]
CY43_23715: DNA polymerase III subunit psi [K02344; EC 2.7.7.7]
CY43_21410: primosome assembly protein PriA [K04066; EC 5.6.2.4]
CY43_22890: primosomal replication protein N [K02686]
CY43_02740: primosomal replication protein N'' [K04067]
CY43_23650: primosomal protein DnaI [K02317]
